# Cardiolipin Biosynthesis CL(16:0/18:1(11Z)/18:1(9Z)/18:1(9Z)) (SMP0092647, PW093668)

Organism: Rattus norvegicus
Category: Metabolic

## Summary
Cardiolipin (CL) is an important component of the inner mitochondrial membrane where it constitutes about 20% of the total lipid composition. It is essential for the optimal function of numerous enzymes that are involved in mitochondrial energy metabolism (Wikipedia). Cardiolipin biosynthesis occurs mainly in the mitochondria, but there also exists an alternative synthesis route for CDP-diacylglycerol that takes place in the endoplasmic reticulum. This second route may supplement this pathway. All membrane-localized enzymes are coloured dark green in the image. First, dihydroxyacetone phosphate (or glycerone phosphate) from glycolysis is used by the cytosolic enzyme glycerol-3-phosphate dehydrogenase [NAD(+)] to synthesize sn-glycerol 3-phosphate. Second, the mitochondrial outer membrane enzyme glycerol-3-phosphate acyltransferase esterifies an acyl-group to the sn-1 position of sn-glycerol 3-phosphate to form 1-acyl-sn-glycerol 3-phosphate (lysophosphatidic acid or LPA). Third, the enzyme 1-acyl-sn-glycerol-3-phosphate acyltransferase converts LPA into phosphatidic acid (PA or 1,2-diacyl-sn-glycerol 3-phosphate) by esterifying an acyl-group to the sn-2 position of the glycerol backbone. PA is then transferred to the inner mitochondrial membrane to continue cardiolipin synthesis. Fourth, magnesium-dependent phosphatidate cytidylyltransferase catalyzes the conversion of PA into CDP-diacylglycerol. Fifth, CDP-diacylglycerol--glycerol-3-phosphate 3-phosphatidyltransferase synthesizes phosphatidylglycerophosphate (PGP). Sixth, phosphatidylglycerophosphatase and protein-tyrosine phosphatase dephosphorylates PGP to form phosphatidylglycerol (PG). Last, cardiolipin synthase catalyzes the synthesis of cardiolipin by transferring a phosphatidyl group from a second CDP-diacylglycerol to PG. It requires a divalent metal cation cofactor.

## Steps
1. NADH + Dihydroxyacetone phosphate + Hydrogen Ion => NAD + Glycerol 3-phosphate; enzyme: Glycerol-3-phosphate dehydrogenase [NAD(+)], cytoplasmic (Gpd1l)
2. Palmityl-CoA + Glycerol 3-phosphate => Coenzyme A + LPA(16:0/0:0); enzyme: Glycerol-3-phosphate acyltransferase 2, mitochondrial (Gpat2)
3. LPA(16:0/0:0) + cis-Vaccenoyl-CoA => Coenzyme A + PA(16:0/18:1(11Z)); enzyme: 1-acylglycerol-3-phosphate O-acyltransferase 1
4. Transport: PA(16:0/18:1(11Z)) [Mitochondrial Outer Membrane] => PA(16:0/18:1(11Z)) [Mitochondrial Inner Membrane]
5. Cytidine triphosphate + PA(16:0/18:1(11Z)) => CDP-DG(16:0/18:1(11Z)) + Pyrophosphate; enzyme: Phosphatidate cytidylyltransferase (Cds2); EC 2.7.7.41
6. CDP-DG(16:0/18:1(11Z)) + Glycerol 3-phosphate => Cytidine monophosphate + PGP(16:0/18:1(11Z)); enzyme: CDP-diacylglycerol--glycerol-3-phosphate 3-phosphatidyltransferase (Pgs1); EC 2.7.8.5
7. Water + PGP(16:0/18:1(11Z)) => PG(16:0/18:1(11Z)) + Phosphate; enzyme: Phosphatidylglycerophosphatase and protein-tyrosine phosphatase 1 (Ptpmt1)
8. CDP-DG(18:1(9Z)/18:1(9Z)) + PG(16:0/18:1(11Z)) => Cytidine monophosphate + CL(16:0/18:1(11Z)/18:1(9Z)/18:1(9Z)); enzyme: Cardiolipin synthase (CMP-forming) (Crls1)

## Linked pathways
Glycolysis via Dihydroxyacetone phosphate

## Proteins
Phosphatidate cytidylyltransferase (Cds2, G3V8W2); Phosphatidylglycerophosphatase and protein-tyrosine phosphatase 1 (Ptpmt1, G3V7B6); CDP-diacylglycerol--glycerol-3-phosphate 3-phosphatidyltransferase (Pgs1, D4A5W8); Cardiolipin synthase (CMP-forming) (Crls1, Q5U2V5); Glycerol-3-phosphate dehydrogenase [NAD(+)] (Gpd1l, D3ZAP9); Glycerol-3-phosphate acyltransferase 2, mitochondrial (Gpat2, D3ZI76); 1-acylglycerol-3-phosphate O-acyltransferase 1

## Metabolites
CDP-DG(16:0/18:1(11Z)); CDP-DG(18:1(9Z)/18:1(9Z)); CL(16:0/18:1(11Z)/18:1(9Z)/18:1(9Z)); Coenzyme A; Cytidine monophosphate; Cytidine triphosphate; Dihydroxyacetone phosphate; Glycerol 3-phosphate; Hydrogen Ion; LPA(16:0/0:0); NAD; NADH; PA(16:0/18:1(11Z)); PG(16:0/18:1(11Z)); PGP(16:0/18:1(11Z)); Palmityl-CoA; Phosphate; Pyrophosphate; Water; cis-Vaccenoyl-CoA